2-Oxocarboxylic acid metabolism - Gamma proteobacterium HdN1
KEGG pathway gpb01210
Organism: Gamma proteobacterium HdN1 (Prokaryotes > Bacteria > other Gammaproteobacteria > unclassified Gammaproteobacteria)
Projected from a reference pathway through KEGG orthologs, so not all of it need apply to this organism.
Class: Pathway map

2-Oxocarboxylic acids, also called 2-oxo acids and alpha-keto acids, are the most elementary set of metabolites that includes pyruvate (2-oxopropanoate), 2-oxobutanoate, oxaloacetate (2-oxosuccinate) and 2-oxoglutarate. This diagram illustrates the architecture of chain extension and modification reaction modules for 2-oxocarboxylic acids. The chain extension module RM001 is a tricarboxylic pathway where acetyl-CoA derived carbon is used to extend the chain length by one. The chain modification modules RM002 (including RM032) and RM033, together with a reductive amination step (RC00006 or RC00036), generate basic and branched-chain amino acids, respectively. The modification module RM030 is used in the biosynthesis of glucosinolates, a class of plant secondary metabolites, for conversion to oxime followed by addition of thio-glucose moiety. Furthermore, the chain extension from 2-oxoadipate to 2-oxosuberate is followed by coenzyme B biosynthesis in methonogenic archaea.

## Valine/isoleucine biosynthesis, pyruvate => valine / 2-oxobutanoate => isoleucine (module M00019, complete in this genome)
Step 1: Pyruvate => (S)-2-Acetolactate. (S)-2-Acetolactate + CO2 <=> 2 Pyruvate (R00226, EC 2.2.1.6). Catalysed by acetolactate synthase I/II/III large subunit: ilvB (HDN1F_03450), ILVX (HDN1F_13420), HDN1F_31920; acetolactate synthase I/III small subunit: ilvH (HDN1F_03460).
Step 2: (S)-2-Acetolactate <=> 3-Hydroxy-3-methyl-2-oxobutanoic acid (R05071, EC 1.1.1.86). Catalysed by ketol-acid reductoisomerase: ilvC (HDN1F_03470).
Step 3: 3-Hydroxy-3-methyl-2-oxobutanoic acid => (R)-2,3-Dihydroxy-3-methylbutanoate. (R)-2,3-Dihydroxy-3-methylbutanoate + NADP+ <=> 3-Hydroxy-3-methyl-2-oxobutanoic acid + NADPH + H+ (R04440, EC 1.1.1.86). Catalysed by ketol-acid reductoisomerase: ilvC.
* Alternative to steps 2-3: (S)-2-Acetolactate => (R)-2,3-Dihydroxy-3-methylbutanoate. (R)-2,3-Dihydroxy-3-methylbutanoate + NADP+ <=> (S)-2-Acetolactate + NADPH + H+ (R04439, EC 1.1.1.86). Catalysed by ketol-acid reductoisomerase: ilvC.
Step 4: (R)-2,3-Dihydroxy-3-methylbutanoate => 3-Methyl-2-oxobutanoic acid. (R)-2,3-Dihydroxy-3-methylbutanoate <=> 3-Methyl-2-oxobutanoic acid + H2O (R04441, EC 4.2.1.9). Catalysed by dihydroxy-acid dehydratase: ilvD (HDN1F_01510).
Step 5: 3-Methyl-2-oxobutanoic acid <=> L-Valine. L-Valine + 2-Oxoglutarate <=> 3-Methyl-2-oxobutanoic acid + L-Glutamate (R01214, EC 2.6.1.42). Catalysed by branched-chain amino acid aminotransferase: ilvE (HDN1F_24650).
Step 6: New starting compound: 2-Oxobutanoate => (S)-2-Aceto-2-hydroxybutanoate. Pyruvate + 2-Oxobutanoate <=> (S)-2-Aceto-2-hydroxybutanoate + CO2 (R08648, EC 2.2.1.6). Catalysed by acetolactate synthase I/II/III large subunit: ilvB, ILVX, HDN1F_31920; acetolactate synthase I/III small subunit: ilvH.
Step 7: (S)-2-Aceto-2-hydroxybutanoate <=> (R)-3-Hydroxy-3-methyl-2-oxopentanoate (R05069, EC 1.1.1.86). Catalysed by ketol-acid reductoisomerase: ilvC.
Step 8: (R)-3-Hydroxy-3-methyl-2-oxopentanoate => (R)-2,3-Dihydroxy-3-methylpentanoate. (R)-2,3-Dihydroxy-3-methylpentanoate + NADP+ <=> (R)-3-Hydroxy-3-methyl-2-oxopentanoate + NADPH + H+ (R05068, EC 1.1.1.86). Catalysed by ketol-acid reductoisomerase: ilvC.
Step 9: (R)-2,3-Dihydroxy-3-methylpentanoate => (S)-3-Methyl-2-oxopentanoic acid. (R)-2,3-Dihydroxy-3-methylpentanoate <=> (S)-3-Methyl-2-oxopentanoic acid + H2O (R05070, EC 4.2.1.9). Catalysed by dihydroxy-acid dehydratase: ilvD.
Step 10: (S)-3-Methyl-2-oxopentanoic acid <=> L-Isoleucine. L-Isoleucine + 2-Oxoglutarate <=> (S)-3-Methyl-2-oxopentanoic acid + L-Glutamate (R02199, EC 2.6.1.42). Catalysed by branched-chain amino acid aminotransferase: ilvE.

## Citrate cycle, first carbon oxidation, oxaloacetate => 2-oxoglutarate (module M00010, complete in this genome)
Step 1: Oxaloacetate + Acetyl-CoA => Citrate. Citrate + CoA <=> Acetyl-CoA + H2O + Oxaloacetate (R00351, EC 2.3.3.1). Catalysed by citrate synthase: gltA (HDN1F_15580).
Step 2: Citrate => Isocitrate. Citrate <=> cis-Aconitate + H2O (R01325, EC 4.2.1.3). Catalysed by aconitate hydratase: acnA (HDN1F_07800); aconitate hydratase 2 / 2-methylisocitrate dehydratase: acnB (HDN1F_16460). Then: Isocitrate <=> cis-Aconitate + H2O (R01900, EC 4.2.1.3). Catalysed by aconitate hydratase: acnA; aconitate hydratase 2 / 2-methylisocitrate dehydratase: acnB. Alternatively: Citrate <=> Isocitrate (R01324, EC 4.2.1.3). Catalysed by aconitate hydratase: acnA; aconitate hydratase 2 / 2-methylisocitrate dehydratase: acnB.
Step 3: Isocitrate => 2-Oxoglutarate. Isocitrate + NADP+ <=> Oxalosuccinate + NADPH + H+ (R01899, EC 1.1.1.42). Catalysed by isocitrate dehydrogenase: icd (HDN1F_15670), HDN1F_20390. Then: Oxalosuccinate <=> 2-Oxoglutarate + CO2 (R00268, EC 1.1.1.42). Catalysed by isocitrate dehydrogenase: icd, HDN1F_20390. Alternatively: Isocitrate + NADP+ <=> 2-Oxoglutarate + CO2 + NADPH + H+ (R00267, EC 1.1.1.42). Catalysed by isocitrate dehydrogenase: icd, HDN1F_20390.

## Ornithine biosynthesis, glutamate => ornithine (module M00028, complete in this genome)
Step 1: L-Glutamate => N-Acetyl-L-glutamate. Acetyl-CoA + L-Glutamate <=> CoA + N-Acetyl-L-glutamate (R00259, EC 2.3.1.1). Catalysed by glutamate N-acetyltransferase / amino-acid N-acetyltransferase: argJ (HDN1F_06800); amino-acid N-acetyltransferase: argA (HDN1F_19680).
Step 2: N-Acetyl-L-glutamate => N-Acetyl-L-glutamate 5-phosphate. ATP + N-Acetyl-L-glutamate <=> ADP + N-Acetyl-L-glutamate 5-phosphate (R02649, EC 2.7.2.8). Catalysed by acetylglutamate kinase: argB (HDN1F_05210).
Step 3: N-Acetyl-L-glutamate 5-phosphate => N-Acetyl-L-glutamate 5-semialdehyde. N-Acetyl-L-glutamate 5-semialdehyde + Orthophosphate + NADP+ <=> N-Acetyl-L-glutamate 5-phosphate + NADPH + H+ (R03443, EC 1.2.1.38). Catalysed by N-acetyl-gamma-glutamyl-phosphate reductase: argC (HDN1F_00280).
Step 4: N-Acetyl-L-glutamate 5-semialdehyde => N-Acetylornithine. N-Acetylornithine + 2-Oxoglutarate <=> N-Acetyl-L-glutamate 5-semialdehyde + L-Glutamate (R02283, EC 2.6.1.11). Catalysed by acetylornithine/N-succinyldiaminopimelate aminotransferase: rocD (HDN1F_25240), argD (HDN1F_32260).
Step 5: N-Acetylornithine => L-Ornithine. N-Acetylornithine + L-Glutamate <=> L-Ornithine + N-Acetyl-L-glutamate (R02282, EC 2.3.1.35). Catalysed by glutamate N-acetyltransferase / amino-acid N-acetyltransferase: argJ.

## Leucine biosynthesis, 2-oxoisovalerate => 2-oxoisocaproate (module M00432, complete in this genome)
Step 1: 3-Methyl-2-oxobutanoic acid + Acetyl-CoA => alpha-Isopropylmalate. alpha-Isopropylmalate + CoA <=> Acetyl-CoA + 3-Methyl-2-oxobutanoic acid + H2O (R01213, EC 2.3.3.13). Catalysed by 2-isopropylmalate synthase: leuA1 (HDN1F_04600), leuA2 (HDN1F_09170).
Step 2: alpha-Isopropylmalate => (2R,3S)-3-Isopropylmalate. alpha-Isopropylmalate <=> 2-Isopropylmaleate + H2O (R03968, EC 4.2.1.33). Catalysed by 3-isopropylmalate/(R)-2-methylmalate dehydratase large subunit: leuC (HDN1F_16190); 3-isopropylmalate/(R)-2-methylmalate dehydratase small subunit: leuD (HDN1F_16200). Then: (2R,3S)-3-Isopropylmalate <=> 2-Isopropylmaleate + H2O (R04001, EC 4.2.1.33). Catalysed by 3-isopropylmalate/(R)-2-methylmalate dehydratase large subunit: leuC; 3-isopropylmalate/(R)-2-methylmalate dehydratase small subunit: leuD.
Step 3: (2R,3S)-3-Isopropylmalate => 4-Methyl-2-oxopentanoate. (2R,3S)-3-Isopropylmalate + NAD+ <=> (2S)-2-Isopropyl-3-oxosuccinate + NADH + H+ (R04426, EC 1.1.1.85). Catalysed by 3-isopropylmalate dehydrogenase: leuB (HDN1F_16210). Then: 4-Methyl-2-oxopentanoate + CO2 <=> (2S)-2-Isopropyl-3-oxosuccinate (R01652). Non-enzymatic.

## Ectoine biosynthesis, aspartate => ectoine (module M00033, complete in this genome)
Step 1: L-Aspartate => 4-Phospho-L-aspartate. ATP + L-Aspartate <=> ADP + 4-Phospho-L-aspartate (R00480, EC 2.7.2.4). Catalysed by aspartate kinase: lysC (HDN1F_11190).
Step 2: 4-Phospho-L-aspartate => L-Aspartate 4-semialdehyde. L-Aspartate 4-semialdehyde + Orthophosphate + NADP+ <=> 4-Phospho-L-aspartate + NADPH + H+ (R02291, EC 1.2.1.11). Catalysed by aspartate-semialdehyde dehydrogenase: asd (HDN1F_16220).
Step 3: L-Aspartate 4-semialdehyde => L-2,4-Diaminobutanoate. L-Glutamate + L-Aspartate 4-semialdehyde <=> 2-Oxoglutarate + L-2,4-Diaminobutanoate (R06977, EC 2.6.1.76). Catalysed by diaminobutyrate-2-oxoglutarate transaminase: ectB (HDN1F_15280), ectB (HDN1F_30590).
Step 4: L-2,4-Diaminobutanoate => N(gamma)-Acetyldiaminobutyrate. L-2,4-Diaminobutanoate + Acetyl-CoA <=> N(gamma)-Acetyldiaminobutyrate + CoA (R06978, EC 2.3.1.178). Catalysed by L-2,4-diaminobutyric acid acetyltransferase: ectA (HDN1F_30600).
Step 5: N(gamma)-Acetyldiaminobutyrate => Ectoine. N(gamma)-Acetyldiaminobutyrate <=> H2O + Ectoine (R06979, EC 4.2.1.108). Catalysed by L-ectoine synthase: ectC (HDN1F_30580).

## Isoleucine biosynthesis, pyruvate => 2-oxobutanoate (module M00535, partly present)
Step 1: Pyruvate => (R)-2-Methylmalate. Reaction R07399. No gene is listed for this step.
Step 2: (R)-2-Methylmalate => 2-Methylmaleate. (R)-2-Methylmalate <=> 2-Methylmaleate + H2O (R03896, EC 4.2.1.35). Catalysed by 3-isopropylmalate/(R)-2-methylmalate dehydratase large subunit: leuC; 3-isopropylmalate/(R)-2-methylmalate dehydratase small subunit: leuD.
Step 3: 2-Methylmaleate => D-erythro-3-Methylmalate. 2-Methylmaleate + H2O <=> D-erythro-3-Methylmalate (R03898, EC 4.2.1.35). Catalysed by 3-isopropylmalate/(R)-2-methylmalate dehydratase large subunit: leuC; 3-isopropylmalate/(R)-2-methylmalate dehydratase small subunit: leuD.
Step 4: D-erythro-3-Methylmalate => 2-Oxobutanoate. 2-Oxobutanoate + CO2 + NADH + H+ <=> D-erythro-3-Methylmalate + NAD+ (R00994, EC 1.1.1.85). Catalysed by 3-isopropylmalate dehydrogenase: leuB.

## Further reactions
* 2-Oxoglutarate <=> L-Glutamate. L-Alanine + 2-Oxoglutarate <=> Pyruvate + L-Glutamate (R00258, EC 2.6.1.2). Catalysed by alanine-synthesizing transaminase: HDN1F_13530.
* 2-Oxoglutarate => Succinyl-CoA. 2 Reduced ferredoxin + Succinyl-CoA + CO2 + 2 H+ <=> 2 Oxidized ferredoxin + 2-Oxoglutarate + CoA (R01197, EC 1.2.7.11, 1.2.7.3). Catalysed by 2-oxoglutarate/2-oxoacid ferredoxin oxidoreductase subunit alpha: korA (HDN1F_09550); 2-oxoglutarate/2-oxoacid ferredoxin oxidoreductase subunit beta: korB (HDN1F_09560).
* 2-Oxoglutarate => Succinyl-CoA. 2-Oxoglutarate + CoA + NAD+ <=> Succinyl-CoA + CO2 + NADH + H+ (R08549, EC 1.2.1.105). Catalysed by 2-oxoglutarate dehydrogenase E1 component: sucA (HDN1F_15600); dihydrolipoyl dehydrogenase: lpdG (HDN1F_15620); 2-oxoglutarate dehydrogenase E2 component (dihydrolipoamide succinyltransferase): sucB (HDN1F_15610).
* 2-Oxoadipate => Glutaryl-CoA. 2-Oxoadipate + CoA + NAD+ <=> Glutaryl-CoA + CO2 + NADH + H+ (R01933, EC 1.2.1.-). Catalysed by dihydrolipoyl dehydrogenase: lpdG; 2-oxoglutarate dehydrogenase E2 component (dihydrolipoamide succinyltransferase): sucB.
* Pyruvate => Acetyl-CoA. Pyruvate + CoA + NAD+ <=> Acetyl-CoA + CO2 + NADH + H+ (R00209, EC 1.2.1.104). Catalysed by pyruvate dehydrogenase E1 component: aceE (HDN1F_07690); dihydrolipoyl dehydrogenase: lpdG; pyruvate dehydrogenase E2 component (dihydrolipoyllysine-residue acetyltransferase): aceF (HDN1F_07700).
* Pyruvate => Acetyl-CoA. 2 Reduced ferredoxin + Acetyl-CoA + CO2 + 2 H+ <=> 2 Oxidized ferredoxin + Pyruvate + CoA (R01196, EC 1.2.7.11). Catalysed by 2-oxoglutarate/2-oxoacid ferredoxin oxidoreductase subunit alpha: korA; 2-oxoglutarate/2-oxoacid ferredoxin oxidoreductase subunit beta: korB.
* 3-Methyl-2-oxobutanoic acid => 2-Methylpropanoyl-CoA. 3-Methyl-2-oxobutanoic acid + CoA + NAD+ <=> 2-Methylpropanoyl-CoA + CO2 + NADH + H+ (R01210, EC 1.2.1.25). Catalysed by 2-oxoisovalerate dehydrogenase E1 component subunit alpha: pdhA (HDN1F_09260); 2-oxoisovalerate dehydrogenase E1 component subunit beta: HDN1F_09250; dihydrolipoyl dehydrogenase: lpdG; 2-oxoisovalerate dehydrogenase E2 component (dihydrolipoyl transacylase): HDN1F_09240.
* 2-Oxobutanoate <=> (S)-2-Aminobutanoate. (S)-2-Aminobutanoate + 2-Oxoglutarate <=> 2-Oxobutanoate + L-Glutamate (R10991, EC 2.6.1.42). Catalysed by branched-chain amino acid aminotransferase: ilvE.
* (S)-3-Methyl-2-oxopentanoic acid => (S)-2-Methylbutanoyl-CoA. (S)-3-Methyl-2-oxopentanoic acid + CoA + NAD+ <=> (S)-2-Methylbutanoyl-CoA + CO2 + NADH + H+ (R03171, EC 1.2.1.25). Catalysed by 2-oxoisovalerate dehydrogenase E1 component subunit alpha: pdhA; 2-oxoisovalerate dehydrogenase E1 component subunit beta: HDN1F_09250; dihydrolipoyl dehydrogenase: lpdG; 2-oxoisovalerate dehydrogenase E2 component (dihydrolipoyl transacylase): HDN1F_09240.
* alpha-Isopropylmalate => (2R,3S)-3-Isopropylmalate. (2R,3S)-3-Isopropylmalate <=> alpha-Isopropylmalate (R10170, EC 4.2.1.33). Catalysed by 3-isopropylmalate/(R)-2-methylmalate dehydratase large subunit: leuC; 3-isopropylmalate/(R)-2-methylmalate dehydratase small subunit: leuD.
* (2R,3S)-3-Isopropylmalate => 4-Methyl-2-oxopentanoate. (2R,3S)-3-Isopropylmalate + NAD+ <=> 4-Methyl-2-oxopentanoate + CO2 + NADH + H+ (R10052, EC 1.1.1.85). Catalysed by 3-isopropylmalate dehydrogenase: leuB.
* 4-Methyl-2-oxopentanoate <=> L-Leucine. L-Leucine + 2-Oxoglutarate <=> 4-Methyl-2-oxopentanoate + L-Glutamate (R01090, EC 2.6.1.42). Catalysed by branched-chain amino acid aminotransferase: ilvE.
* 4-Methyl-2-oxopentanoate => 3-Methylbutanoyl-CoA. 4-Methyl-2-oxopentanoate + CoA + NAD+ <=> 3-Methylbutanoyl-CoA + CO2 + NADH + H+ (R01651, EC 1.2.1.25). Catalysed by 2-oxoisovalerate dehydrogenase E1 component subunit alpha: pdhA; 2-oxoisovalerate dehydrogenase E1 component subunit beta: HDN1F_09250; dihydrolipoyl dehydrogenase: lpdG; 2-oxoisovalerate dehydrogenase E2 component (dihydrolipoyl transacylase): HDN1F_09240.
* 2-(2'-Methylthio)ethylmalic acid <=> 3-(2'-Methylthio)ethylmalic acid (R08620, EC 4.2.1.170). Catalysed by 3-isopropylmalate/(R)-2-methylmalate dehydratase large subunit: leuC.
* Links 2-Oxo-5-methylthiopentanoic acid and Homomethionine. 2-Oxo-5-methylthiopentanoic acid + L-Amino acid <=> Homomethionine + 2-Oxo acid (R08622, EC 2.6.1.-). Catalysed by branched-chain amino acid aminotransferase: ilvE.
* 2-(3'-Methylthio)propylmalic acid <=> 3-(3'-Methylthio)propylmalic acid (R08624, EC 4.2.1.170). Catalysed by 3-isopropylmalate/(R)-2-methylmalate dehydratase large subunit: leuC.
* Links 2-Oxo-6-methylthiohexanoic acid and Dihomomethionine. 2-Oxo-6-methylthiohexanoic acid + L-Amino acid <=> Dihomomethionine + 2-Oxo acid (R08626, EC 2.6.1.-). Catalysed by branched-chain amino acid aminotransferase: ilvE.
* 2-(4'-Methylthio)butylmalic acid <=> 3-(4'-Methylthio)butylmalic acid (R08628, EC 4.2.1.170). Catalysed by 3-isopropylmalate/(R)-2-methylmalate dehydratase large subunit: leuC.
* 2-(5'-Methylthio)pentylmalic acid <=> 3-(5'-Methylthio)pentylmalic acid (R08634, EC 4.2.1.170). Catalysed by 3-isopropylmalate/(R)-2-methylmalate dehydratase large subunit: leuC.
* 2-(6'-Methylthio)hexylmalic acid <=> 3-(6'-Methylthio)hexylmalic acid (R08641, EC 4.2.1.170). Catalysed by 3-isopropylmalate/(R)-2-methylmalate dehydratase large subunit: leuC.
* 2-(7'-Methylthio)heptylmalic acid <=> 3-(7'-Methylthio)heptylmalic acid (R08645, EC 4.2.1.170). Catalysed by 3-isopropylmalate/(R)-2-methylmalate dehydratase large subunit: leuC.

## Modules complete in this genome
* Valine/isoleucine biosynthesis, pyruvate => valine / 2-oxobutanoate => isoleucine (M00019)
* Ornithine biosynthesis, glutamate => ornithine (M00028)
* Ectoine biosynthesis, aspartate => ectoine (M00033)
* Citrate cycle, first carbon oxidation, oxaloacetate => 2-oxoglutarate (M00010)
* Citrate cycle, second carbon oxidation, 2-oxoglutarate => oxaloacetate (M00011)
* Leucine biosynthesis, 2-oxoisovalerate => 2-oxoisocaproate (M00432)
* Pyruvate oxidation, pyruvate => acetyl-CoA (M00307)

## Related pathways
* Citrate cycle (TCA cycle); Arginine biosynthesis; Alanine, aspartate and glutamate metabolism; Glycine, serine and threonine metabolism; Cysteine and methionine metabolism; Valine, leucine and isoleucine biosynthesis; Lysine biosynthesis; Lysine degradation; Pyruvate metabolism; Propanoate metabolism; Methane metabolism
